iAH991 (opencobra/cobratoolbox), a genome-scale metabolic model of Bacteroides thetaiotaomicron VPI-5482: subsystems with one or two reactions

Butanoate Metabolism
- ATP(4-) + Butyrate (n-C4:0) => ADP + Butanoyl phosphate in the cytosol. Butyrate kinase, encoded by BT_2552.
- phosphate + Butanoyl-CoA <=> CoA + Butanoyl phosphate in the cytosol. Phosphate butyryltransferase (EC 2.3.1.19), encoded by BT_2551.

Biomass
- 34.7965 H2O [cytosol] + 0.25601 L-Glutamate [cytosol] + 0.50006 L-Alanine [cytosol] + 0.004668 acyl carrier protein [cytosol] + 0.004668 CoA [cytosol] + 0.004668 NADP+ [cytosol] + 0.004668 NAD+ [cytosol] + 0.004668 Sodium [cytosol] + 40.1701 ATP(4-) [cytosol] + 0.004668 Adenosylcobalamin [cytosol] + 0.23468 L-Aspartate [cytosol] + 0.2091 GTP [cytosol] + 0.004668 10-Formyltetrahydrofolate [cytosol] + 0.004668 5,6,7,8-Tetrahydrofolate [cytosol] + 0.25601 L-Glutamine [cytosol] + 0.5958 Glycine [cytosol] + 0.092623 L-Histidine [cytosol] + 0.43866 L-Leucine [cytosol] + 0.24665 L-Threonine [cytosol] + 0.004668 S-Adenosyl-L-methionine [cytosol] + 0.004668 Menaquinol 8 [cytosol] + 0.004668 Menaquinol 10 [cytosol] + 0.004668 Menaquinol 11 [cytosol] + 0.004668 Menaquinol 7 [cytosol] + 0.004668 Menaquinol 9 [cytosol] + 0.08898 L-Cysteine [cytosol] + 0.21543 L-Proline [cytosol] + 0.28828 L-Arginine [cytosol] + 0.18056 L-Phenylalanine [cytosol] + 0.23468 L-Asparagine [cytosol] + 0.004668 Biotin [cytosol] + 0.14934 L-Methionine [cytosol] + 0.004668 Calcium [cytosol] + 0.12988 CTP [cytosol] + 0.010648 Phosphatidylglycerol (ditetradecanoyl, n-C14:0) [cytosol] + 0.010648 cardiolipin (tetratetradecanoyl, n-C14:0) [cytosol] + 0.010648 Phosphatidylglycerol (dihexadecanoyl, n-C16:0) [cytosol] + 0.010648 cardiolipin (tetrahexadecanoyl, n-C16:0) [cytosol] + 0.010648 Phosphatidylglycerol (dioctadecanoyl, n-C18:0) [cytosol] + 0.010648 cardiolipin (tetraoctadecanoyl, n-C18:0) [cytosol] + 0.010648 cardiolipin (12-methyl-tetradecanoyl, anteiso-C15) [cytosol] + 0.010648 Phosphatidylglycerol (14-methyl-hexadecanoyl, anteiso-C17) [cytosol] + 0.010648 cardiolipin (14-methyl-hexadecanoyl, anteiso-C17) [cytosol] + 0.010648 cardiolipin (12-methyl-tridecanoyl, iso-C14) [cytosol] + 0.010648 cardiolipin (13-methyl-tetradecanoyl, iso-C15) [cytosol] + 0.010648 cardiolipin (14-methyl-pentadecanoyl, iso-C16) [cytosol] + 0.010648 Phosphatidylglycerol (15-methyl-hexadecanoyl, iso-C17) [cytosol] + 0.010648 cardiolipin (15-methyl-hexadecanoyl, iso-C17) [cytosol] + 0.004668 Co2+ [cytosol] + 0.004668 Capsule polysaccharide (B.thetaiotaomicron specific) [extracellular space] + 0.004668 Spermidine [cytosol] + 0.14027 UTP [cytosol] + 0.33355 L-Lysine [cytosol] + 0.01945 Lipopolysacharide BT [extracellular space] + 0.004668 Ceramide phosphoethanolamine (B. thetaiotaomicron specific) [extracellular space] + 0.004668 Sphingomyelin (B. thetaiotaomicron specific) [extracellular space] + 0.004668 Fe2+ [cytosol] + 0.004668 Fe3+ [cytosol] + 0.004668 FAD [cytosol] + 0.023503 dTTP [cytosol] + 0.2097 L-Serine [cytosol] + 0.023503 dATP [cytosol] + 0.004668 Protoheme [cytosol] + 0.28255 L-Isoleucine [cytosol] + 0.004668 potassium [cytosol] + 0.004668 5-Methyltetrahydrofolate [cytosol] + 0.004668 magnesium [cytosol] + 0.004668 Mn2+ [cytosol] + 0.023503 dGTP [cytosol] + 0.023503 dCTP [cytosol] + 0.004668 Pyridoxal 5'-phosphate [cytosol] + 0.010648 phosphatidylethanolamine (dihexadecanoyl, n-C16:0) [cytosol] + 0.010648 Phosphatidylglycerol (didodecanoyl, n-C12:0) [cytosol] + 0.010648 Phosphatidylglycerol (dioctadec-11-enoyl, n-C18:1) [cytosol] + 0.092476 Peptidoglycan subunit of Escherichia coli [cytosol] + 0.092476 Undecaprenyl diphosphate [cytosol] + 0.010648 phosphatidylethanolamine (didodecanoyl, n-C12:0) [cytosol] + 0.010648 phosphatidylethanolamine (ditetradecanoyl, n-C14:0) [cytosol] + 0.010648 phosphatidylethanolamine (dioctadecanoyl, n-C18:0) [cytosol] + 0.010648 phosphatidylethanolamine (dioctadec-11-enoyl, n-C18:1) [cytosol] + 0.010648 Phosphatidylethanolamine (12-methyl-tetradecanoyl, anteiso-C15) [cytosol] + 0.010648 Phosphatidylethanolamine (14-methyl-hexadecanoyl, anteiso-C17) [cytosol] + 0.010648 Phosphatidylethanolamine (12-methyl-tridecanoyl, iso-C14) [cytosol] + 0.010648 Phosphatidylethanolamine (13-methyl-tetradecanoyl, iso-C15) [cytosol] + 0.010648 Phosphatidylethanolamine (14-methyl-pentadecanoyl, iso-C16) [cytosol] + 0.010648 Phosphatidylethanolamine (15-methyl-hexadecanoyl, iso-C17) [cytosol] + 0.004668 Riboflavin [cytosol] + 0.004668 Thiamine diphosphate [cytosol] + 0.13425 L-Tyrosine [cytosol] + 0.055157 L-Tryptophan [cytosol] + 0.4116 L-Valine [cytosol] + 0.004668 Zinc [cytosol] => 40 H+ [cytosol] + 39.9953 phosphate [cytosol] + 40 ADP [cytosol] + 0.004668 apoprotein [cytosol] + 0.60238 Diphosphate [cytosol]. Biomass reaction Bacteroides thetaiotaomicron, no gene assigned.

Benzoate Degradation
- 2-Carboxy-2,5-dihydro-5-oxofuran-2-acetate => H+ + CO2 + 5-Oxo-4,5-dihydrofuran-2-acetate in the cytosol. 4-carboxymuconolactone decarboxylase (EC 4.1.1.44), encoded by BT_1393.

Porphyrin and Chlorophyll Metabolism
- 4 H+ + O2 + 4 Fe2+ => 2 H2O + 4 Fe3+ in the cytosol. ferroxidase (EC 1.16.3.1), encoded by BT_4715.

Glutamate metabolism
- L-Glutamate + ATP(4-) + Ammonium => H+ + phosphate + ADP + L-Glutamine in the cytosol. glutamine synthetase (EC 6.3.1.2), encoded by BT_0453 or BT_0543 or BT_0785 or BT_4339.

Nitrogen Metabolism
- 2 H2O + Ammonium + 6 Ferricytochrome c-553 <=> 8 H+ + 6 Ferrocytochrome c-553 + Nitrite in the cytosol. Cytochrome c nitrite reductase, encoded by BT_1417.